One subsystem of Lactobacillus plantarum strain Nizo2256 (Tjmoutinho/Lactobacillus), a genome-scale metabolic model of Lactiplantibacillus plantarum: 11 reactions and 7 genes.
The model file names no subsystems; reactions are grouped by the subsystem or pathway that their identifiers have in BiGG, VMH, KEGG or MetaCyc, so a group may be only a fragment of its pathway.

- NADP + 5-Methyltetrahydrofolate <=> NADPH + H+ + 5-10-Methylenetetrahydrofolate in the cytosol. 5-methyltetrahydrofolate:NADP+ oxidoreductase (EC 1.5.1.20), encoded by 1590_._227_._peg_._2623.
- NADP + 5-10-Methylenetetrahydrofolate <=> NADPH + 5-10-Methenyltetrahydrofolate in the cytosol. 5,10-methylenetetrahydrofolate:NADP+ oxidoreductase (EC 1.5.1.5), encoded by 1590_._227_._peg_._1366 and 1590_._227_._peg_._1366.
- H2O + 5-10-Methenyltetrahydrofolate <=> H+ + 10-Formyltetrahydrofolate in the cytosol. 5,10-Methenyltetrahydrofolate 5-hydrolase(decyclizing) (EC 3.5.4.9), encoded by 1590_._227_._peg_._1649 or (1590_._227_._peg_._1366 and 1590_._227_._peg_._1366).
- ATP + Formate + Tetrahydrofolate <=> ADP + Phosphate + 10-Formyltetrahydrofolate in the cytosol. Formate:tetrahydrofolate ligase (ADP-forming) (EC 6.3.4.3), encoded by 1590_._227_._peg_._1649.
- 2 H+ + Tetrahydrofolate + N-Formyl-GAR <=> H2O + 5-10-Methenyltetrahydrofolate + GAR in the cytosol. rxn03005 (EC 2.1.2.2), encoded by 1590_._227_._peg_._1045.
- H2O + 5-10-Methenyltetrahydrofolate <=> H+ + 5-Formyltetrahydrofolate in the cytosol. S-Aminomethyldihydrolipoylprotein:(6S)-tetrahydrofolate aminomethyltransferase (ammonia-forming) (EC 2.1.2.10), encoded by 1590_._227_._peg_._1045.
- L-Glutamate + 5-Formyltetrahydrofolate <=> H+ + Tetrahydrofolate + N-Formyl-L-glutamate in the cytosol. 5-Formyltetrahydrofolate:L-glutamate N-formiminotransferase (EC 2.1.2.5), encoded by 1590_._227_._peg_._1350.
- NADP + Tetrahydrofolate <=> NADPH + H+ + Dihydrofolate in the cytosol. 5,6,7,8-Tetrahydrofolate:NADP+ oxidoreductase (EC 1.5.1.3), encoded by 1590_._227_._peg_._386.
- NADP + Dihydrofolate <=> NADPH + H+ + Folate in the cytosol. Dihydrofolate:NADP+ oxidoreductase (EC 1.5.1.3), encoded by 1590_._227_._peg_._386.
- ATP + 5-Formyltetrahydrofolate => ADP + Phosphate + 5-10-Methenyltetrahydrofolate in the cytosol. 5-Formyltetrahydrofolate cyclo-ligase (ADP-forming) (EC 6.3.3.2), encoded by 1590_._227_._peg_._585.
- NAD + 5-Methyltetrahydrofolate <=> NADH + H+ + 5-10-Methylenetetrahydrofolate in the cytosol. 5-methyltetrahydrofolate:NAD+ oxidoreductase (EC 1.5.1.20), encoded by 1590_._227_._peg_._2623.

Genes: 1590_._227_._peg_._2623, 1590_._227_._peg_._1366, 1590_._227_._peg_._1350, 1590_._227_._peg_._1649, 1590_._227_._peg_._585, 1590_._227_._peg_._1045, 1590_._227_._peg_._386

Subsystem: One carbon pool by folate